nl1_transposed_filled_constrained (YahyaFarooqi/AntiGEM): Glycolysis / Gluconeogenesis
Organism: Bacillus subtilis subsp. subtilis str. 168
10 reactions and 14 genes.
The model file names no subsystems; reactions are grouped by the subsystem or pathway that their identifiers have in BiGG, VMH, KEGG or MetaCyc, so a group may be only a fragment of its pathway.

reaction | equation | compartment | EC | gene rule | PMID
Enolase | D-Glycerate 2-phosphate <=> H2O + Phosphoenolpyruvate | cytosol | 4.2.1.11 | eno [BSU33900] | -
Pyruvate kinase | ADP + H+ + Phosphoenolpyruvate => ATP + Pyruvate | cytosol | 2.7.1.40 | pyk [BSU29180] | -
Pyruvate dehydrogenase | CoA + NAD+ + Pyruvate => Acetyl-CoA + CO2 + NADH | cytosol | 1.8.1.4, 1.2.1.51, 1.2.4.1, 2.3.1.12 | pdhA [BSU14580] and pdhB [BSU14590] and pdhC [BSU14600] and pdhD [BSU14610] | -
Glucose-6-phosphate isomerase | D-Glucose 6-phosphate <=> D-Fructose 6-phosphate | cytosol | 5.3.1.9 | pgi [BSU31350] | -
Phosphofructokinase | ATP + D-Fructose 6-phosphate => ADP + D-Fructose 1,6-bisphosphate + H+ | cytosol | 2.7.1.11 | pfkA [BSU29190] | -
Fructose-bisphosphate aldolase | D-Fructose 1,6-bisphosphate <=> Dihydroxyacetone phosphate + Glyceraldehyde 3-phosphate | cytosol | 4.1.2.13 | iolJ [BSU39670] or fbaA [BSU37120] | -
Triose-phosphate isomerase | Dihydroxyacetone phosphate <=> Glyceraldehyde 3-phosphate | cytosol | 5.3.1.1 | tpiA [BSU33920] | -
Glyceraldehyde-3-phosphate dehydrogenase | Glyceraldehyde 3-phosphate + NAD+ + Phosphate => 3-Phospho-D-glyceroyl phosphate + H+ + NADH | cytosol | 1.2.1.12, 1.2.1.59 | gapA [BSU33940] | -
Phosphoglycerate kinase | 3-Phospho-D-glycerate + ATP <=> 3-Phospho-D-glyceroyl phosphate + ADP | cytosol | 2.7.2.3 | pgk [BSU33930] | -
Phosphoglycerate mutase | D-Glycerate 2-phosphate <=> 3-Phospho-D-glycerate | cytosol | 5.4.2.1, 5.4.2.11, 5.4.2.12 | pgm [BSU33910] | -

Genes: iolJ, fbaA, gapA, eno, pgi, pyk, tpiA, pdhA, pdhB, pdhC, pdhD, pfkA, pgk, pgm